Mus musculus (SchroederLabWSU/ecMMU1868-TPS), a genome-scale metabolic model of Mus musculus: subsystems with one or two reactions

1. R group coenzyme a ligase
   R Total 2 Coenzyme A + H2O + 0.912804 prot_standard => R Total 2 Position + CoA + H+  (cytoplasm)
2. R group coenzyme a ligase
   R Total 3 Coenzyme A + H2O + 0.912804 prot_standard => R Total 3 Position + CoA + H+  (cytoplasm)
Subsystem: R group synthesis

1. Benzoyl Coenzyme A Formation
   ATP [mitochondrion] + Benzoate [mitochondrion] + CoA [mitochondrion] + 0.912804 prot_standard [cytoplasm] => AMP [mitochondrion] + Benzoyl Coenzyme A [mitochondrion] + Diphosphate [mitochondrion]
2. Hippurate (Benzoylglycinate) Formation
   Benzoyl Coenzyme A [mitochondrion] + Glycine [mitochondrion] + 0.912804 prot_standard [cytoplasm] => N-Benzoylglycinate [mitochondrion] + CoA [mitochondrion] + H+ [mitochondrion]
Subsystem: Hippurate metabolism

1. NADH:cob(III)alamine oxidoreductase, EC 1.16.1.3
   2 Aquacob(III)Alamin + H+ + NADH + 0.912804 prot_standard => 2 Cob(Ii)Alamin + 2 H2O + NAD+  (cytoplasm)
Subsystem: Vitamin B12 metabolism

1. Carboxylesterase (cocaine) (er), EC 3.1.1.84
   Cocaine [endoplasmic_reticulum] + H2O [endoplasmic_reticulum] + 0.00750454 prot_F6Z9B9 [cytoplasm] => Benzoate [endoplasmic_reticulum] + Ecgoninium Methyl Ester [endoplasmic_reticulum] + H+ [endoplasmic_reticulum]
   Genes: Ces2h
Subsystem: Alkaloid synthesis

1. Nucleoside-Triphosphate Diphosphatase
   ATP [mitochondrion] + H2O [mitochondrion] + 0.0135468 prot_Q60I30 [cytoplasm] => AMP [mitochondrion] + H+ [mitochondrion] + Diphosphate [mitochondrion]
   Genes: Itpa
Subsystem: Nucleotide metabolism

1. Dihydrolipoyl Dehydrogenase
   H+ + Lipoamide + NADH + 0.0233689 prot_Q3TIE8 => Dihydrolipoamide + NAD+  (cytoplasm)
   Genes: Dld
2. Dihydrolipoyl Dehydrogenase (reversible)
   Dihydrolipoamide + NAD+ + 0.0168703 prot_Q3TIE8 => H+ + Lipoamide + NADH  (cytoplasm)
   Genes: Dld
Subsystem: Lipoate metabolism

1. UDP-D-glucuronate decarboxylase, Golgi apparatus, EC 4.1.1.35
   H+ [Golgi] + 2.00378 prot_A0A0J9YUC7 [cytoplasm] + Uridine-5'-Diphosphate-Glucuronate [Golgi] => CO2 [Golgi] + Uridine-5'-Diphosphate-Alpha-D-Xylose [Golgi]
   Genes: Uxs1
Subsystem: Nucleotide sugar metabolism